One subsystem of Result_Arabidopsis_CoreModel (ankueken/SCC), a genome-scale metabolic model of Arabidopsis thaliana: 7 reactions and 11 genes.

1. Asp-SeA dehydrogenase, EC 1.2.1.11
   H+, proton + NADPH + Aspartyl-4-phosphate => NADP+ + Orthophosphate + Aspartate 4-semialdehyde  (chloroplast)
   Genes: 2*(AT1G14810)

2. DHD synthase, EC 4.2.1.52
   Pyruvate + Aspartate 4-semialdehyde => 2 H2O, water + H+, proton + 2,3-Dihydrodipicolinate  (chloroplast)
   Genes: DHDPS2 or DHDPS1

3. DHD reductase, EC 1.3.1.26, 1.17.1.8
   H+, proton + NADH + 2,3-Dihydrodipicolinate => NAD+ + 2,3,4,5-Tetrahydrodipicolinate  (chloroplast)
   Genes: CRR1 or AT3G59890 or AT2G44040

4. DAP aminotransferase, EC 2.6.1.83
   H2O, water + H+, proton + Glutamate + 2,3,4,5-Tetrahydrodipicolinate => alpha-Ketoglutarate, 2-Oxoglutarate + Diaminopimelate  (chloroplast)
   Genes: 2*(AGD2)

5. DAP epimerase, EC 5.1.1.7
   Diaminopimelate => meso-Diaminopimelate  (chloroplast)
   Genes: AT3G53580

6. DAP decarboxylase, EC 4.1.1.20
   H+, proton + meso-Diaminopimelate => CO2, carbon dioxide + Lysine  (chloroplast)
   Genes: AT3G14390 or AT5G11880

7. DHD reductase, EC 1.3.1.26, 1.17.1.8
   H+, proton + NADPH + 2,3-Dihydrodipicolinate => NADP+ + 2,3,4,5-Tetrahydrodipicolinate  (chloroplast)
   Genes: CRR1 or AT3G59890 or AT2G44040

Genes: 2*, AT1G14810, DHDPS2, DHDPS1, CRR1, AT3G59890, AT2G44040, AGD2, AT3G53580, AT3G14390, AT5G11880

Subsystem: lysine synthesis